Glutamate metabolism in Aeromonas caviae Ae398
Subsystem of AGORA2 Aeromonas caviae Ae398, a genome-scale metabolic model of Aeromonas caviae Ae398, version 2.01. It holds 12 reactions and 19 genes.

reaction | equation | compartment | EC | gene rule | PMID
GLUR: glutamate racemase | D-Glutamate ⇌ L-glutamate | cytosol | 5.1.1.3 | 878320.4.115.peg | -
ABTAr: 4-aminobutyrate transaminase | 4-Aminobutanoate + 2-Oxoglutarate ⇌ L-glutamate + Succinic semialdehyde | cytosol | 2.6.1.19 | g.3542.peg.153 | -
GLNS: Glutamine Synthetase | ATP + L-glutamate + Ammonium → ADP + L-glutamine + H+ + phosphate | cytosol | 6.3.1.2 | 878320.4.283_18.peg | -
GLUN: glutaminase | L-glutamine + H2O → L-glutamate + Ammonium | cytosol | 1.4.1.13, 1.4.7.1, 3.5.1.2, 3.5.1.38, 4.3.3.6, 6.3.4.2, 6.3.5.2, 6.3.5.4, 6.3.5.5 | 878320.4.3364.peg | -
GLUDC: Glutamate Decarboxylase | L-glutamate + H+ → 4-Aminobutanoate + CO2 | cytosol | 4.1.1.15 | g.3542.peg.309 or g.3542.peg.2523 or g.3542.peg.717 | -
GLUDxi: glutamate dehydrogenase (NAD) | L-glutamate + H2O + NAD+ → 2-Oxoglutarate + H+ + NADH + Ammonium | cytosol | 1.4.1.4 | 878320.4.2594_7.peg | -
GLUDy: glutamate dehydrogenase (NADP) | L-glutamate + H2O + NADP+ ⇌ 2-Oxoglutarate + H+ + NADPH + Ammonium | cytosol | 1.4.1.4 | 878320.4.2005_8.peg | -
GLUOX: L-Glutamate:NADP+ oxidoreductase (transaminating) | 2 L-glutamate + NADP+ ⇌ 2-Oxoglutarate + L-glutamine + H+ + NADPH | cytosol | 1.4.1.13 | g.3542.peg.2346 and (g.3542.peg.3224 or g.3542.peg.2073) | -
GLUSx: glutamate synthase (NADH2) | 2-Oxoglutarate + L-glutamine + H+ + NADH → 2 L-glutamate + NAD+ | cytosol | 1.4.1.13 | 878320.4.3009_1.peg or 878320.4.3010_2.peg or 878320.4.868_2.peg | -
GLUSy: glutamate synthase (NADPH) | 2-Oxoglutarate + L-glutamine + H+ + NADPH → 2 L-glutamate + NADP+ | cytosol | 1.4.1.13 | 878320.4.peg.3009 or 878320.4.peg.3010 or 878320.4.peg.868 | -
P5CD: 1-pyrroline-5-carboxylate dehydrogenase | 1-Pyrroline-5-carboxylate + 2 H2O + NAD+ → L-glutamate + H+ + NADH | cytosol | 1.5.1.12 | g.3542.peg.825 | -
PUTA3: 1-pyrroline-5-carboxylate dehydrogenase | L-Glutamate 5-semialdehyde + H2O + NAD+ → L-glutamate + 2 H+ + NADH | cytosol | 1.5.1.12 | g.3542.peg.825 | -